One subsystem of AGORA2 Clostridium butyricum 60E 3, a genome-scale metabolic model of Clostridium butyricum 60E 3, version 2.01: 32 reactions and 56 genes.

1. 1-Pyrroline-4-hydroxy-2-carboxylate aminohydrolase (decyclizing), EC 3.5.4.22
   1-Pyrroline-4-hydroxy-2-carboxylate + H2O + H+ <=> 2,5-Dioxopentanoate + Ammonium  (cytosol)
   Genes: HMPREF1084_RS03150
   MetaNetX MNXR93752

2. 5-deoxyadenosine nuclosidase
   5-Deoxyadenosine + H2O => 5-deoxyribose + Adenine  (cytosol)

3. N-acetylornithine carbamoyltransferase, EC 2.1.3.9
   N(2)-acetyl-L-ornithine + Carbamoyl phosphate => N-Acetyl-L-citrulline + phosphate  (cytosol)
   Genes: HMPREF1084_RS13640 or WP_002581806.1 or FF104_RS01290 or WP_002582521.1 or FF104_RS13255 or WP_003407231.1 or WP_002581693.1 or HMPREF1084_RS13085
   MetaNetX MNXR8742

4. acetylornithine transaminase, EC 2.6.1.11
   N(2)-acetyl-L-ornithine + 2-Oxoglutarate <=> 2-acetamido-5-oxopentanoate + L-glutamate  (cytosol)
   Genes: 997898.4.180_7.peg
   MetaNetX MNXR30610

5. glutamate 5-kinase, EC 2.7.2.11
   ATP + L-glutamate => ADP + L-Glutamate 5-phosphate  (cytosol)
   Genes: 997898.4.4096.peg
   MetaNetX MNXR32778

6. Glutamate-5-semialdehyde dehydrogenase, reversible, EC 1.2.1.41
   L-Glutamate 5-phosphate + H+ + NADPH <=> L-Glutamate 5-semialdehyde + NADP+ + phosphate  (cytosol)
   Genes: 997898.4.4095.peg
   MetaNetX MNXR2454

7. ornithine transacetylase, EC 2.3.1.35
   N(2)-acetyl-L-ornithine + L-glutamate <=> N-acetyl-L-glutamate(2-) + Ornithine  (cytosol)
   Genes: 997898.4.2301_17.peg
   MetaNetX MNXR32051

8. acetylglutamate kinase, EC 2.7.2.8
   N-acetyl-L-glutamate(2-) + ATP => N-acetyl-L-gamma-glutamyl phosphate(3-) + ADP  (cytosol)
   Genes: 997898.4.179_19_1.peg
   MetaNetX MNXR382

9. L-Arginine:glycine amidinotransferase
   4-Aminobutanoate + L-arginine <=> 4-Guanidinobutanoate + Ornithine  (cytosol)
   Genes: HMPREF1084_RS09920 or WP_002581694.1 or HMPREF1084_RS09975 or HMPREF1084_RS12565 or WP_002581059.1 or HMPREF1084_RS13090

10. Adenosylmethionine Decarboxylase, EC 4.1.1.50
   S-Adenosyl-L-methionine + H+ => S-Adenosylmethioninamine + CO2  (cytosol)
   Genes: HMPREF1084_RS01160
   Rhea 15984; KEGG R00178; MetaNetX MNXR95455

11. allophanate hydrolase, EC 3.5.1.54
   Allophanate + H2O + 3 H+ => 2 CO2 + 2 Ammonium  (cytosol)
   Genes: HMPREF1084_RS10165 and HMPREF1084_RS10160
   MetaNetX MNXR81667

12. amidase, EC 3.5.1.4
   4-Guanidinobutanamide + H2O => 4-Guanidinobutanoate + Ammonium  (cytosol)
   Genes: HMPREF1084_RS17040
   MetaNetX MNXR81677

13. amidase, EC 3.5.1.4
   H2O + 2-Phenylacetamide => Ammonium + phenylacetate  (cytosol)
   Genes: HMPREF1084_RS17040
   MetaNetX MNXR81678

14. amidase, EC 3.5.1.4
   Acetamide + H2O => Acetate + Ammonium  (cytosol)
   Genes: HMPREF1084_RS17040
   MetaNetX MNXR81680

15. amidase, EC 3.5.1.4
   Acrylamide + H2O => acrylate + Ammonium  (cytosol)
   Genes: HMPREF1084_RS17040
   MetaNetX MNXR81681

16. Arginine deiminase, EC 3.5.3.6
   L-arginine + H2O => L-citrulline + Ammonium  (cytosol)
   Genes: HMPREF1084_RS03650 or HMPREF1084_RS03650
   MetaNetX MNXR81722

17. arginine decarboxylase, EC 4.1.1.19
   L-arginine + H+ => agmatinium(2+) + CO2  (cytosol)
   Genes: HMPREF1084_RS01165 or WP_051070085.1
   MetaNetX MNXR778

18. agmatinase, EC 3.5.3.11
   agmatinium(2+) + H2O => Putrescine + Urea  (cytosol)
   Genes: HMPREF1084_RS01185 or WP_002579271.1
   MetaNetX MNXR558

19. Spermidine:putrescine 4-aminobutyltransferase
   Putrescine + Spermidine <=> trimethylenediaminium + Homospermidine  (cytosol)
   Genes: FF104_RS16595

20. Putrescine Transaminase, EC 2.6.1.29
   2-Oxoglutarate + Putrescine => 4-Aminobutanal + L-glutamate  (cytosol)
   Genes: WP_002579692.1 or HMPREF1084_RS03285
   MetaNetX MNXR32288

21. urease, EC 3.5.1.5
   H2O + 2 H+ + Urea => CO2 + 2 Ammonium  (cytosol)
   Genes: aguB or HMPREF1084_RS03295
   MetaNetX MNXR84402

22. Creatinine iminohydrolase
   creatinine + H2O + H+ <=> N-Methylhydantoin + Ammonium  (cytosol)
   Genes: WP_002579132.1 or HMPREF1084_RS03160

23. L-Erythro-4-Hydroxyglutamate:2-Oxoglutarate Aminotransferase, EC 2.6.1.1
   2-Oxoglutarate + erythro-4-hydroxy-L-glutamate(1-) => 4-hydroxy-2-oxoglutarate(2-) + L-glutamate  (cytosol)
   Genes: WP_002581108.1 or HMPREF1084_RS11000 or WP_002579747.1 or HMPREF1084_RS00195 or HMPREF1084_RS03305 or HMPREF1084_RS14765 or HMPREF1084_RS06570 or HMPREF1084_RS10215 or HMPREF1084_RS10400 or HMPREF1084_RS06635
   MetaNetX MNXR33771

24. 2-dehydro-3-deoxy-phosphogluconate aldolase, EC 4.1.2.14
   4-hydroxy-2-oxoglutarate(2-) <=> glyoxylate + Pyruvate  (cytosol)
   Genes: ((HMPREF1084_RS08910 or HMPREF1084_RS07015) and (HMPREF1084_RS07015 or HMPREF1084_RS08910)) or (HMPREF1084_RS07015 or HMPREF1084_RS08910)
   MetaNetX MNXR1487

25. gamma-glutamyl-gamma aminobutyric acid dehydrogenase, EC 1.2.1.-
   gamma-glutamyl-gamma-butyraldehyde + H2O + NADP+ <=> gamma-glutamyl-gamma aminobutyric acid + 2 H+ + NADPH  (cytosol)
   Genes: asd or HMPREF1084_RS07225
   MetaNetX MNXR2598

26. Gamma-glutamyl-gamma aminobutyric acid dehydrogenase, NAD, EC 1.2.1.-
   gamma-glutamyl-gamma-butyraldehyde + H2O + NAD+ <=> gamma-glutamyl-gamma aminobutyric acid + 2 H+ + NADH  (cytosol)
   Genes: asd or HMPREF1084_RS07225
   MetaNetX MNXR85589

27. Glutathionylspermidine amidase, EC 3.5.1.78
   Glutathionylspermidine + H2O => Reduced glutathione + Spermidine  (cytosol)
   Genes: HMPREF1084_RS03265 or HMPREF1084_RS11215
   MetaNetX MNXR2822

28. S-Adenosyl-L-methionine:[myelin-basic-protein]-arginine N-omega methyltransferase
   S-Adenosyl-L-methionine + [Myeline basic protein] L-arginine <=> S-Adenosyl-L-homocysteine + H+ + [Myeline basic protein] N(omega)-methyl-L-arginine  (cytosol)
   Genes: WP_002580873.1

29. methylthioadenosine nucleosidase, EC 3.2.2.16
   5-Methylthioadenosine + H2O => 5-Methylthio-D-ribose + Adenine  (cytosol)
   Genes: HMPREF1084_RS20550 and HMPREF1084_RS20550
   MetaNetX MNXR3638

30. L-ProlineNADP+ 5-oxidoreductase, EC 1.5.1.2
   NADP+ + L-proline <=> 1-Pyrroline-5-carboxylate + 2 H+ + NADPH  (cytosol)
   Genes: proC or HMPREF1084_RS19035
   MetaNetX MNXR7299

31. L-ProlineNAD+ 5-Oxidoreductase, EC 1.5.1.2, 1.5.99.8
   NAD+ + L-proline => 1-Pyrroline-5-carboxylate + 2 H+ + NADH  (cytosol)
   Genes: proC or HMPREF1084_RS19035
   Rhea 14108; KEGG R01248; MetaNetX MNXR102303

32. Succinylarginine dihydrolase, EC 2.6.1.69
   2 H2O + 2 H+ + N2-Succinyl-L-arginine => CO2 + 2 Ammonium + N2-Succinyl-L-ornithine  (cytosol)
   Genes: HMPREF1084_RS03650
   MetaNetX MNXR84149

Subsystem: Arginine and proline metabolism